One subsystem of 946 (emmaatlls/git_repository), a genome-scale metabolic model of an organism or community that the file does not name: 31 reactions.
The model file names no subsystems; reactions are grouped by the subsystem or pathway that their identifiers have in BiGG, VMH, KEGG or MetaCyc, so a group may be only a fragment of its pathway.

- 6-Phospho-D-gluconate [extracellular space] + H+ [extracellular space] <-> 6-Phospho-D-gluconate [cytosol] + H+ [cytosol]. 6 Phospho D gluconate transport inout via proton symport, no gene assigned.
- N-Acetyl-D-mannosamine [extracellular space] + H+ [extracellular space] -> N-Acetyl-D-mannosamine [cytosol] + H+ [cytosol]. N acetyl D mannosamine proton symport, no gene assigned.
- Acetate [cytosol] + H+ [extracellular space] -> Acetate [extracellular space] + H+ [cytosol]. Acetate reversible transport via proton symport, no gene assigned.
- Ala-L-Thr-L [extracellular space] + ATP [cytosol] + H2O [cytosol] -> ADP [cytosol] + Ala-L-Thr-L [cytosol] + H+ [cytosol] + Phosphate [cytosol]. Dipeptide transport via ABC system ala-thr, no gene assigned.
- AMP [extracellular space] + H+ [extracellular space] -> AMP [cytosol] + H+ [cytosol]. AMP transport inout via proton symport, no gene assigned.
- CMP [extracellular space] + H+ [extracellular space] -> CMP [cytosol] + H+ [cytosol]. CMP transport inout via proton symport, no gene assigned.
- ATP [cytosol] + Co2+ [extracellular space] + H2O [cytosol] -> ADP [cytosol] + Co2+ [cytosol] + H+ [cytosol] + Phosphate [cytosol]. Cobalt transport via ABC system, no gene assigned.
- ATP [cytosol] + Copper [extracellular space] + H2O [cytosol] -> ADP [cytosol] + Copper [cytosol] + H+ [cytosol] + Phosphate [cytosol]. Copper transport via ABC system (EC 3.6.3.4), no gene assigned.
- D-Glucose 6-phosphate [extracellular space] + 2 Phosphate [cytosol] -> D-Glucose 6-phosphate [cytosol] + 2 Phosphate [extracellular space]. Glucose-6-phosphate transport via phosphate antiport, no gene assigned.
- L-Glutamate [extracellular space] + Sodium [extracellular space] -> L-Glutamate [cytosol] + Sodium [cytosol]. Na+/glutamate symport, no gene assigned.
- Glycerol 3-phosphate [extracellular space] + Phosphate [cytosol] -> Glycerol 3-phosphate [cytosol] + Phosphate [extracellular space]. Glycerol-3-phosphate : phosphate antiporter, no gene assigned.
- ATP [cytosol] + Gly-Leu [extracellular space] + H2O [cytosol] -> ADP [cytosol] + Gly-Leu [cytosol] + Phosphate [cytosol]. Gly-Leu ABC transporters, no gene assigned.
- GMP [extracellular space] + H+ [extracellular space] -> GMP [cytosol] + H+ [cytosol]. GMP transport inout via proton symport, no gene assigned.
- Hydrogen sulfide [cytosol] <-> Hydrogen sulfide [extracellular space]. H2s transport (diffusion), spontaneous (no gene).
- H+ [extracellular space] + Hexadecanoate (n-C16:0) [extracellular space] -> H+ [cytosol] + Hexadecanoate (n-C16:0) [cytosol]. Hexadecanoate transport via proton symport, no gene assigned.
- ATP [cytosol] + H2O [cytosol] + Protoheme [extracellular space] -> ADP [cytosol] + H+ [cytosol] + Protoheme [cytosol] + Phosphate [cytosol]. Heme transport via ABC system (EC 3.6.3.41), no gene assigned.
- ATP [cytosol] + H2O [cytosol] + L-Histidine [extracellular space] -> ADP [cytosol] + H+ [cytosol] + L-Histidine [cytosol] + Phosphate [cytosol]. L-histidine transport via ABC system (EC 3.6.3.21), no gene assigned.
- H+ [extracellular space] + L-Isoleucine [extracellular space] -> H+ [cytosol] + L-Isoleucine [cytosol]. L isoleucine reversible transport via proton symport, no gene assigned.
- ATP [cytosol] + H2O [cytosol] + L-Methionine [extracellular space] -> ADP [cytosol] + H+ [cytosol] + L-Methionine [cytosol] + Phosphate [cytosol]. L-methionine transport via ABC system, no gene assigned.
- ATP [cytosol] + H2O [cytosol] + Manganese [extracellular space] -> ADP [cytosol] + H+ [cytosol] + Manganese [cytosol] + Phosphate [cytosol]. Manganese transport via ABC system (EC 3.6.3.35), no gene assigned.
- Nitrite [cytosol] + Nitrate [extracellular space] -> Nitrite [extracellular space] + Nitrate [cytosol]. Nitrate transport in via nitrite antiport, no gene assigned.
- 3 Sodium [extracellular space] + Phosphate [extracellular space] -> 3 Sodium [cytosol] + Phosphate [cytosol]. Phosphate transport in/out via three Na+ symporter, no gene assigned.
- H2O [cytosol] + Sodium [cytosol] + Diphosphate [cytosol] -> H+ [cytosol] + Sodium [extracellular space] + 2 Phosphate [cytosol]. Inorganic diphosphatase (sodium translocation), no gene assigned.
- H+ [extracellular space] + Riboflavin C17H20N4O6 [extracellular space] -> H+ [cytosol] + Riboflavin C17H20N4O6 [cytosol]. Riboflavin transport in via proton symport, no gene assigned.
- H+ [extracellular space] + L-Serine [extracellular space] -> H+ [cytosol] + L-Serine [cytosol]. L serine reversible transport via proton symport, no gene assigned.
- ATP [cytosol] + H2O [cytosol] + Thiamin [extracellular space] -> ADP [cytosol] + H+ [cytosol] + Phosphate [cytosol] + Thiamin [cytosol]. Thiamine transport via ABC system, no gene assigned.
- ATP [cytosol] + H2O [cytosol] + L-Valine [extracellular space] -> ADP [cytosol] + H+ [cytosol] + Phosphate [cytosol] + L-Valine [cytosol]. L-valine transport via ABC system, no gene assigned.
Boundary reactions, extracellular space, both ways: Coenzyme A; Chloride.
Boundary reactions, cytosol, both ways: Magnesium.
Boundary reactions, extracellular space, leaves the system: Folate.

Subsystem: Transport